One subsystem of GCF_964240785.1 (pascalaldo/bigg_models_data), a genome-scale metabolic model of an organism or community that the file does not name: 3 reactions and 3 genes.
The model file names no subsystems; reactions are grouped by the subsystem or pathway that their identifiers have in BiGG, VMH, KEGG or MetaCyc, so a group may be only a fragment of its pathway.

1. Myo-inositol 1-phosphatase
   H2O + 1D-myo-Inositol 1-phosphate => Myo-Inositol + Phosphate  (cytosol)
   Genes: CLOINNGCF_964240785_03410

2. UDP-N-acetylglucosamine diphosphorylase
   N-Acetyl-D-glucosamine 1-phosphate + UTP + H+ => Diphosphate + UDP-N-acetyl-D-glucosamine  (cytosol)
   Genes: CLOINNGCF_964240785_18320

3. UDP-N-acetylglucosamine 1-carboxyvinyltransferase
   Phosphoenolpyruvate + UDP-N-acetyl-D-glucosamine => Phosphate + UDP-N-acetyl-3-O-(1-carboxyvinyl)-D-glucosamine  (cytosol)
   Genes: CLOINNGCF_964240785_18510

Subsystem: Cell Wall/Membrane/Envelope Metabolism